Glycine and Serine Metabolism in Pseudomonas putida KT2440
Subsystem of 260223_iJN1463_updated_6 (AzizBenA/iJN1463_plastic_producer), a genome-scale metabolic model of Pseudomonas putida KT2440. It holds 8 reactions and 14 genes.
The model file names no subsystems; reactions are grouped by the subsystem or pathway that their identifiers have in BiGG, VMH, KEGG or MetaCyc, so a group may be only a fragment of its pathway.

1. Phosphoglycerate dehydrogenase (PGCD), EC 1.1.1.95
   3-Phospho-D-glycerate + NAD+ -> 3-Phosphohydroxypyruvate + H+ + NADH  (cytosol)
   Genes: serA

2. Phosphoserine transaminase (PSERT), EC 2.6.1.52
   3-Phosphohydroxypyruvate + L-Glutamate -> 2-Oxoglutarate + O-Phospho-L-serine  (cytosol)
   Genes: serC

3. Phosphoserine phosphatase (L-serine) (PSP_L), EC 3.1.3.3
   H2O + O-Phospho-L-serine -> Phosphate + L-Serine  (cytosol)
   Genes: serB

4. Glycine hydroxymethyltransferase, reversible (GHMT2r), EC 2.1.2.1
   L-Serine + 5,6,7,8-Tetrahydrofolate -> Glycine + H2O + 5,10-Methylenetetrahydrofolate  (cytosol)
   Genes: glyA-II or glyA-I

5. L-serine dehydrogenase (LSERDHr), EC 1.1.1.276
   NADP+ + L-Serine <-> 2-Aminomalonate semialdehyde + H+ + NADPH  (cytosol)
   Genes: ydfG

6. L-serine deaminase (SERD_L), EC 4.3.1.15, 4.3.1.19, 4.3.1.17
   L-Serine -> Ammonium + Pyruvate  (cytosol)
   Genes: tdcG-III or tdcG-I or tdcG-II

7. Sarcosine oxidase (SARCOX), EC 1.5.3.1
   H2O + O2 + Sarcosine -> Formaldehyde + Glycine + Hydrogen peroxide  (cytosol)
   Genes: soxB and soxD and soxA and soxG

8. S-2-hydroxyglutarate oxidase (SHGO)
   (S)-2-Hydroxyglutarate + O2 -> 2-Oxoglutarate + Hydrogen peroxide  (cytosol)
   Genes: lhgO